# De Novo Triacylglycerol Biosynthesis TG(19:0/i-24:0/18:0) (SMP0101761, PW102801)

Organism: Mus musculus
Category: Metabolic

## Summary
A triglyceride (TG, triacylglycerol, TAG, or triacylglyceride) is an ester derived from glycerol and three fatty acids. Triglycerides are the main constituents of body fat in humans and other animals, as well as vegetable fat. They are also present in the blood to enable the bidirectional transference of adipose fat and blood glucose from the liver, and are a major component of human skin oils (Wikipedia). De novo biosynthesis of triglycerides is also known as the phosphatidic acid pathway, and it is mainly associated with the liver and adipose tissue. All membrane-localized enzymes are coloured dark green in the image. First, dihydroxyacetone phosphate (or glycerone phosphate) from glycolysis is used by the cytosolic enzyme glycerol-3-phosphate dehydrogenase [NAD(+)] to synthesize sn-glycerol 3-phosphate. Second, the mitochondrial outer membrane enzyme glycerol-3-phosphate acyltransferase esterifies an acyl-group to the sn-1 position of sn-glycerol 3-phosphate to form 1-acyl-sn-glycerol 3-phosphate (lysophosphatidic acid or LPA). The next three steps are localized to the endoplasmic reticulum membrane. The enzyme 1-acyl-sn-glycerol-3-phosphate acyltransferase converts LPA into phosphatidic acid (1,2-diacyl-sn-glycerol 3-phosphate) by esterifying an acyl-group to the sn-2 position of the glycerol backbone. Next, magnesium-dependent phosphatidate phosphatase catalyzes the conversion of phosphatidic acid into diacylglycerol. Last, the enzyme diacylglycerol O-acyltransferase synthesizes triacylglycerol from diacylglycerol and a fatty acyl-CoA.

## Proteins
Diacylglycerol O-acyltransferase 1 (Dgat1, Q9Z2A7); Glycerol-3-phosphate acyltransferase 1, mitochondrial (Gpam, Q61586); Phosphatidate phosphatase LPIN1 (Lpin1, Q91ZP3); 1-acyl-sn-glycerol-3-phosphate acyltransferase beta (Agpat2, Q8K3K7); Glycerol-3-phosphate dehydrogenase [NAD(+)], cytoplasmic (Gpd1, P13707)

## Metabolites
Coenzyme A; DG(19:0/i-24:0/0:0); Dihydroxyacetone phosphate; Glycerol 3-phosphate; Hydrogen Ion; Isotetracosanoyl-CoA; LPA(19:0/0:0); NAD; NADH; Nonadecanoyl-CoA; PA(19:0/i-24:0); Phosphate; Stearoyl-CoA; TG(19:0/i-24:0/18:0); Water

## Steps
1. NADH + Dihydroxyacetone phosphate + Hydrogen Ion => NAD + Glycerol 3-phosphate; catalyst: Glycerol-3-phosphate dehydrogenase [NAD(+)], cytoplasmic (Gpd1)
2. Nonadecanoyl-CoA + Glycerol 3-phosphate => Coenzyme A + LPA(19:0/0:0); catalyst: Glycerol-3-phosphate acyltransferase 1, mitochondrial (Gpam)
3. Transport: LPA(19:0/0:0) [Mitochondrial Outer Membrane] => LPA(19:0/0:0) [Endoplasmic Reticulum Membrane]
4. Isotetracosanoyl-CoA + LPA(19:0/0:0) => Coenzyme A + PA(19:0/i-24:0); catalyst: 1-acyl-sn-glycerol-3-phosphate acyltransferase beta (Agpat2)
5. Water + PA(19:0/i-24:0) => DG(19:0/i-24:0/0:0) + Phosphate; catalyst: Phosphatidate phosphatase LPIN1 (Lpin1)
6. DG(19:0/i-24:0/0:0) + Stearoyl-CoA => Coenzyme A + TG(19:0/i-24:0/18:0); catalyst: Diacylglycerol O-acyltransferase 1 (Dgat1)

## Linked pathways
Glycolysis via Dihydroxyacetone phosphate